SRR9206348.asm1 (Gibbons-Lab/2021_microbiome_course_data): genome-scale metabolic model of an organism or community that the file does not name
File SRR9206348.asm1.xml.gz in the GitHub repository Gibbons-Lab/2021_microbiome_course_data.
Description: This model was built with CarveMe version 1.5.1

The model has 2010 reactions, 1248 metabolites and 520 genes. Metabolites by compartment: cytosol 830, periplasm 215, extracellular space 203.
The model file names no subsystems; reactions are grouped by the subsystem or pathway that their identifiers have in BiGG, VMH, KEGG or MetaCyc, so a group may be only a fragment of its pathway.

Subsystems (reactions, genes):
- Exchange and demand reactions: 196, 0
- Transport, Inner Membrane: 154, 46
- Transport: 106, 55
- Nucleotide Salvage Pathway: 102, 45
- Glycerophospholipid metabolism: 94, 12
- Alternate Carbon Metabolism: 91, 75
- Cofactor and Prosthetic Group Biosynthesis: 91, 77
- Transport, Outer Membrane Porin: 71, 2
- PHAs Metabolism: 71, 3
- Inorganic Ion Transport and Metabolism: 50, 35
- Nucleotide Metabolism: 46, 18
- Cell Envelope Biosynthesis: 45, 28
- Transport, extracellular: 33, 20
- Amino Acid Metabolism: 30, 20
- Glycolysis / Gluconeogenesis: 29, 36
- Reactions with no subsystem: 28, 21
- Purine and Pyrimidine Biosynthesis: 28, 28
- Arginine and proline metabolism: 27, 21
- Transport, Outer Membrane: 24, 7
- Murein Recycling: 23, 10
- Methionine Metabolism: 23, 12
- Oxidative Phosphorylation: 23, 26
- Histidine metabolism: 21, 15
- Pyruvate metabolism: 20, 24
- Valine, leucine, and isoleucine metabolism: 20, 15
- Pyrimidine metabolism: 19, 5
- Tyrosine, Tryptophan, and Phenylalanine Metabolism: 18, 16
- Butanoate metabolism: 17, 12
- Folate Metabolism: 16, 15
- Transport, solvent extrusion: 16, 7
- Threonine and Lysine Metabolism: 16, 21
- Cysteine Metabolism: 15, 15
- Fatty Acid Metabolism: 15, 6
- Cofactor and Prosthetic Group Metabolism: 15, 19
- Glycine and Serine Metabolism: 14, 15
- Membrane Lipid Metabolism: 13, 9
- Amino acids and related molecules: 13, 12
- Citric Acid Cycle: 12, 12
- Pentose phosphate pathway: 12, 10
- Xenobiotic tolerance: 11, 3
- Nucleotides and nucleic acids: 10, 6
- ATP-driven transport: 10, 4
- Starch and sucrose metabolism: 10, 11
- Alanine and Aspartate Metabolism: 9, 10
- Central Metabolism: 8, 12
- Purine metabolism: 8, 5
- Polyprenyl Metabolism: 8, 4
- Glutamate metabolism: 8, 10
- Murein Biosynthesis: 8, 5
- Metabolite Repair: 8, 1
- Lysine biosynthesis: 7, 6
- Glycine, serine and threonine metabolism: 7, 9
- Fructose and mannose metabolism: 6, 4
- Carbohydrates and related molecules: 6, 4
- NAD Metabolism: 6, 6
- Valine, leucine and isoleucine degradation: 6, 3
- Iron uptake and metabolism: 6, 4
- Lipid Metabolism: 6, 4
- Lipids: 5, 6
- Fatty Acid Degradation: 5, 6
- Nucleotides: 5, 2
- Transport, ABC system: 5, 5
- Nitrogen metabolism: 5, 4
- Methylglyoxal Metabolism: 5, 7
- Aromatic Compound degradation: 5, 2
- Folate biosynthesis: 5, 3
- Fatty acid activation: 5, 5
- Anaplerotic Reactions: 5, 5
- Pentose and glucuronate interconversions: 4, 2
- Propanoate metabolism: 4, 2
- Selenoamino acid metabolism: 4, 3
- Alginate biosynthesis: 4, 2
- Pyrimidine catabolism: 4, 2
- Heavy Metal Tolerance: 4, 2
- Redox Metabolism: 4, 4
- Galactose metabolism: 4, 3
- Fatty acid synthesis: 4, 6
- Terpenoid backbone biosynthesis: 4, 3
- Xylan Metabolism: 4, 2
- Carbohydrate Metabolism: 3, 2
- Amino acid metabolism: Valine, Leucine and Isoleucine biosynthesis: 3, 2
- Riboflavin metabolism: 3, 4
- Energy Production and Conversion: 3, 3
- Purine metabolism (De novo): 3, 4
- Sulfur metabolism: 3, 1
- Nicotinate and nicotinamide metabolism: 3, 1
- Secondary transporters: 3, 3
- Alternate Carbon and Nitrogen source, D Amino acids Metabolism: 3, 1
- Glyoxylate and dicarboxylate metabolism: 3, 4
- One carbon pool by folate: 3, 5
- Stickland Reaction: 3, 2
- Channel-type facilitator: 3, 6
- Cell Wall/Membrane/Envelope Metabolism: 3, 3
- TCA cycle: 3, 5
- Alternate Carbon: 2, 1
- Pantothenate and CoA biosynthesis: 2, 2
- Transport of unknown mechanism: 2, 0
- Phenylalanine, tyrosine and tryptophan biosynthesis: 2, 2
- ROS Detoxification: 2, 3
- Energy Metabolism: 2, 3
- Glucan Metabolism: 2, 2
- Mannan Metabolism: 2, 1
- Biomass and maintenance functions: 2, 2
- Gluconeogenesis: 2, 1
- Aminosugar metabolism: 2, 3
- Alanine, aspartate and glutamate metabolism: 1, 0
- PHB byosynthesis: 1, 1
- Aminosugars metabolism: 1, 0
- Alternate Carbon, Butanediol Metabolism: 1, 1
- Amino acid metabolism: Cysteine and Methionine metabolism: 1, 1
- IMP Biosynthesis: 1, 2
- Glycerolipid metabolism: 1, 3
- Ubiquinone Biosynthesis: 1, 1
- Cofactor and Prosthetic Group Biosynthesis, Pantothenate and CoA Biosynthesis: 1, 1
- Urea cycle/amino group metabolism: 1, 1
- Cell Envelope Biosynthesis, Cellulose Metabolism: 1, 1
- Lysine degradation: 1, 0
- Other Amino Acid Metabolism: 1, 2
- Other function: 1, 1
- Membrane bioenergetics: 1, 2
- Cholesterol metabolism: 1, 3
- Putative Transporters: 1, 1
- Glyoxylate Metabolism: 1, 1
- Photorespiration/Glyoxylate Degredation: 1, 1
- Glutathione metabolism: 1, 2
- Teichoic acid biosynthesis: 1, 1
- Sulfite metabolism: 1, 0
- Citrate cycle (TCA cycle): 1, 1
- Fatty acid elongation: 1, 5
- Laminarine Metabolism: 1, 2
- Lysine metabolism: 1, 1
- Cofactor and Prosthetic Group Biosynthesis, Terpenoid backbone biosynthesis: 1, 1
- Inositol phosphate metabolism: 1, 0
- Cofactor biosynthesis: Folate biosynthesis: 1, 2
- beta-Alanine metabolism: 1, 3
- Other: 1, 0
- NO3 transport: 1, 0
- Nitrite metabolism: 1, 1
- Ubiquinone and other terpenoid-quinone biosynthesis: 1, 0
- Vitamin B6 metabolism: 1, 0
- Aromatic Compounds Degradation, Phenylacetyl CoA Catabolom: 1, 0
- Vitamins and Cofactor Biosynthesis: 1, 1
- CoA Biosynthesis: 1, 1
- Translation: 1, 1
- PEP-dependent transporter: 1, 1
- Glycogen and sucrose metabolism: 1, 1
- Thiamine metabolism: 1, 0
- Tryptophan metabolism: 1, 2
- Peptidoglycan Metabolism: 1, 1

Biomass reaction Biomass reaction: 0.000223 10-Formyltetrahydrofolate + 0.513689 L-Alanine + 0.000223 S-Adenosyl-L-methionine + 0.295792 L-Arginine + 0.241055 L-Asparagine + 0.241055 L-Aspartate + 54.1248 ATP + 0.005205 Calcium + 0.005205 Chloride + 0.000576 Coenzyme A + 0.0001 Co2+ + 0.133508 CTP + 0.000709 Copper + 0.09158 L-Cysteine + 0.026166 DATP + 0.027017 DCTP + 0.027017 DGTP + 0.026166 DTTP + 0.000223 Flavin adenine dinucleotide oxidized + 0.006715 Fe2+ + 0.007808 Iron (Fe3+) + 0.26316 L-Glutamine + 0.26316 L-Glutamate + 0.612638 Glycine + 0.215096 GTP + 48.6015 H2O + 0.094738 L-Histidine + 0.290529 L-Isoleucine + 0.195193 Potassium + 0.450531 L-Leucine + 0.343161 L-Lysine + 0.153686 L-Methionine + 0.008675 Magnesium + 0.000223 5,10-Methylenetetrahydrofolate + 0.000691 Manganese + 0.0001 Menaquinol 8 + 0.001831 Nicotinamide adenine dinucleotide + 0.000447 Nicotinamide adenine dinucleotide phosphate + 0.185265 L-Phenylalanine + 0.221055 L-Proline + 0.000223 Pyridoxal 5'-phosphate + 0.000223 Riboflavin C17H20N4O6 + 0.215792 L-Serine + 0.004338 Sulfate + 0.000223 5,6,7,8-Tetrahydrofolate + 0.000223 Thiamine diphosphate + 0.253687 L-Threonine + 0.056843 L-Tryptophan + 0.137896 L-Tyrosine + 0.1 Undecaprenyl-diphospho-N-acetylmuramoyl-(N-acetylglucosamine)-L-ala-D-glu-meso-2,6-diaminopimeloyl-D-ala-D-ala + 0.144104 UTP + 0.423162 L-Valine + 0.000341 Zinc => 53.95 ADP + 53.95 H+ + 53.9457 Phosphate + 0.773903 Diphosphate